Path2Models BMID000000142237: Pentose phosphate pathway
Organism: Tetrapisispora phaffii (strain ATCC 24235 / CBS 4417 / NBRC 1672 / NRRL Y-8282 / UCD 70-5)
19 reactions and 24 genes.
The model assigns no subsystems; reactions are grouped by the KEGG pathway of their KEGG reaction, so a group may be only a fragment of its pathway. Arrows are two-way because the pipeline did not curate directions.

1. D-fructose-1,6-bisphosphate D-glyceraldehyde-3-phosphate-lyase (glycerone-phosphate-forming), EC 4.1.2.13
   D-fructofuranose 1,6-bisphosphate(4-) <=> D-glyceraldehyde 3-phosphate + glycerone phosphate  (intracellular)
   Genes: TPHA0N01360
   KEGG R01068, R01070

2. Sedoheptulose-7-phosphate:D-glyceraldehyde-3-phosphate glycolaldehyde transferase, EC 2.2.1.1
   sedoheptulose 7-phosphate(2-) + D-glyceraldehyde 3-phosphate <=> D-xylulose 5-phosphate(2-) + D-ribose 5-phosphate  (intracellular)
   Genes: TPHA0A03490
   KEGG R01641

3. ATP:D-ribose-5-phosphate diphosphotransferase, EC 2.7.6.1
   H(+) + AMP + 5-phosphoribosyl diphosphate <=> ATP + D-ribose 5-phosphate  (intracellular)
   Genes: PRS1 or PRS3 or PRS5 or TPHA0P00690
   KEGG R01049

4. ATP:D-ribose 5-phosphotransferase, EC 2.7.1.15
   H(+) + ADP + D-ribose 5-phosphate <=> ATP + beta-D-ribose  (intracellular)
   Genes: RBK1
   KEGG R01051

5. D-ribose-5-phosphate aldose-ketose-isomerase, EC 5.3.1.20, 5.3.1.6
   D-ribulose 5-phosphate(2-) <=> D-ribose 5-phosphate  (intracellular)
   Genes: RKI1
   KEGG R01056

6. D-Ribose 1,5-phosphomutase, EC 5.4.2.2, 5.4.2.7
   alpha-D-ribose 1-phosphate(2-) <=> D-ribose 5-phosphate  (intracellular)
   Genes: TPHA0G02900 or PRM15
   KEGG R01057

7. D-Ribulose-5-phosphate 3-epimerase, EC 5.1.3.1
   D-xylulose 5-phosphate(2-) <=> D-ribulose 5-phosphate(2-)  (intracellular)
   Genes: RPE1
   KEGG R01529

8. 6-phospho-D-gluconate:NADP+ 2-oxidoreductase (decarboxylating), EC 1.1.1.-, 1.1.1.44
   CO(2) + D-ribulose 5-phosphate(2-) + NADPH <=> 6-phosphonatooxy-D-gluconate + NADP(+)  (intracellular)
   Genes: TPHA0A05350
   KEGG R01528

9. 6-Phospho-D-glucono-1,5-lactone lactonohydrolase, EC 3.1.1.31
   H2O + 6-O-phosphono-D-glucono-1,5-lactone <=> H(+) + 6-phosphonatooxy-D-gluconate  (intracellular)
   Genes: TPHA0A05240 or TPHA0H02320
   KEGG R02035

10. ATP:D-Gluconate 6-phosphotransferase, EC 2.7.1.12
   H(+) + 6-phosphonatooxy-D-gluconate + ADP <=> ATP + D-gluconate  (intracellular)
   Genes: TPHA0L01250
   KEGG R01737

11. D-glucose-6-phosphate:NADP+ 1-oxidoreductase, EC 1.1.1.49
   H(+) + 6-O-phosphono-D-glucono-1,5-lactone + NADPH <=> NADP(+) + beta-D-glucose 6-phosphate(2-)  (intracellular)
   Genes: ZWF1
   KEGG R00835, R02736

12. alpha-D-Glucose 6-phosphate ketol-isomerase, EC 5.1.3.15, 5.3.1.9
   alpha-D-glucose 6-phosphate(2-) <=> beta-D-glucose 6-phosphate(2-)  (intracellular)
   Genes: PGI1 or TPHA0G02530 or TPHA0G02980
   KEGG R02739

13. D-Fructose 6-phosphate:D-glyceraldehyde-3-phosphate glycolaldehyde transferase, EC 2.2.1.1
   D-xylulose 5-phosphate(2-) + D-erythrose 4-phosphate(2-) <=> D-glyceraldehyde 3-phosphate + beta-D-fructofuranose 6-phosphate(2-)  (intracellular)
   Genes: TPHA0A03490
   KEGG R01067, R01830

14. sedoheptulose-7-phosphate:D-glyceraldehyde-3-phosphate glyceronetransferase, EC 2.2.1.2
   D-erythrose 4-phosphate(2-) + beta-D-fructofuranose 6-phosphate(2-) <=> sedoheptulose 7-phosphate(2-) + D-glyceraldehyde 3-phosphate  (intracellular)
   Genes: TPHA0F01080 or TPHA0J00660
   KEGG R01827, R08575

15. ATP:D-fructose-6-phosphate 1-phosphotransferase, EC 2.7.1.11
   H(+) + D-fructofuranose 1,6-bisphosphate(4-) + ADP <=> ATP + beta-D-fructofuranose 6-phosphate(2-)  (intracellular)
   Genes: PFK1 or PFK2 or FBP1
   KEGG R00756, R04779

16. D-Fructose-1,6-bisphosphate 1-phosphohydrolase, EC 3.1.3.11
   H2O + D-fructofuranose 1,6-bisphosphate(4-) <=> beta-D-fructofuranose 6-phosphate(2-) + phosphate  (intracellular)
   Genes: FBP1 or PFK1 or PFK2
   KEGG R00762, R04780

17. alpha-D-Glucose 6-phosphate ketol-isomerase, EC 5.3.1.9
   beta-D-fructofuranose 6-phosphate(2-) <=> alpha-D-glucose 6-phosphate(2-)  (intracellular)
   Genes: PGI1
   KEGG R02740

18. ADP:D-fructose-6-phosphate 1-phosphotransferase, EC 2.7.1.146
   H(+) + AMP + D-fructofuranose 1,6-bisphosphate(4-) <=> ADP + beta-D-fructofuranose 6-phosphate(2-)  (intracellular)
   Genes: PFK1 or FBP1 or PFK2
   KEGG R05805, R09084

19. R02750, EC 2.7.1.15
   H(+) + 2-deoxy-D-ribofuranose 5-phosphate(2-) + ADP <=> ATP + Deoxyribose  (intracellular)
   Genes: RBK1
   KEGG R02750